One subsystem of Path2Models BMID000000140700, a genome-scale metabolic model of Burkholderia pseudomallei (strain K96243): 3 reactions and 5 genes.
The model assigns no subsystems; reactions are grouped by the KEGG pathway of their KEGG reaction, so a group may be only a fragment of its pathway. Arrows are two-way because the pipeline did not curate directions.

reaction | equation | compartment | EC | gene rule | PMID
L-Valine:2-oxoglutarate aminotransferase | 3-methyl-2-oxobutanoate + L-glutamate ⇌ L-valine zwitterion + 2-oxoglutarate | intracellular | 2.6.1.42, 2.6.1.6 | BPSL0793 or BPSS1810 or BPSL1476 or MetaCyc_GJNI_5384_MONOMER or MetaCyc_GJNI_807_MONOMER | -
L-Isoleucine:2-oxoglutarate aminotransferase | 2-oxoglutarate + L-isoleucine zwitterion ⇌ (S)-3-methyl-2-oxovalerate + L-glutamate | intracellular | 2.6.1.42, 2.6.1.67 | BPSL0793 or BPSS1810 or MetaCyc_GJNI_5384_MONOMER or MetaCyc_GJNI_807_MONOMER | -
L-Leucine:2-oxoglutarate aminotransferase | 4-methyl-2-oxopentanoate + L-glutamate ⇌ L-leucine zwitterion + 2-oxoglutarate | intracellular | 2.6.1.42, 2.6.1.6, 2.6.1.67 | BPSL0793 or BPSS1810 or MetaCyc_GJNI_5384_MONOMER or MetaCyc_GJNI_807_MONOMER | -

Subsystem: Glucosinolate biosynthesis